One subsystem of AGORA2 Lactobacillus reuteri ERR2221127, a genome-scale metabolic model of Lactobacillus reuteri ERR2221127, version 2.01: 3 reactions and 5 genes.
Reactions are grouped by the subsystem they have in other AGORA2 strains.

1. glucosyltransferase III (LPS core synthesis), EC 2.4.1.-
   glucosyl-galactosyl-glucosyl-inner core oligosaccharide lipid A + UDPglucose => glucosyl-glucosyl-galactosyl-glucosyl-inner core oligosaccharide lipid A + H+ + UDP  (cytoplasm)
   Genes: ERR2221127.contigs.RAST.CDS.939
   MetaNetX MNXR69159

2. Glucosyltransferase IV, reversible, EC 2.4.1.-
   phosphate + Sucrose <=> D-Fructose + D-Glucose 1-phosphate  (cytoplasm)
   Genes: ERR2221127.contigs.RAST.CDS.1533
   MetaNetX MNXR79288

3. dTDP-4-dehydrorhamnose reductase, reversible, EC 1.1.1.133
   dTDP-4-dehydro-6-deoxy-L-mannose(2-) + H+ + NADPH <=> dTDP-L-rhamnose + NADP+  (cytoplasm)
   Genes: ERR2221127.contigs.RAST.CDS.316 or ERR2221127.contigs.RAST.CDS.1084 or ERR2221127.contigs.RAST.CDS.726
   MetaNetX MNXR69950

Genes: ERR2221127.contigs.RAST.CDS.939, ERR2221127.contigs.RAST.CDS.1533, ERR2221127.contigs.RAST.CDS.316, ERR2221127.contigs.RAST.CDS.1084, ERR2221127.contigs.RAST.CDS.726

Subsystem: Lipopolysaccharide biosynthesis